# Degradation of aromatic compounds - Caldinitratiruptor microaerophilus
KEGG pathway cmic01220
Organism: Caldinitratiruptor microaerophilus (Prokaryotes > Bacteria > Clostridia > Caldinitratiruptor)
Derived from the reference map by orthology, which does not show that the pathway is active here.
Class: Pathway map

[Reactions]
  Catechol => 2-Hydroxymuconate semialdehyde. Catechol + Oxygen <=> 2-Hydroxymuconate semialdehyde (R00816, EC 1.13.11.2). Catalysed by catechol 2,3-dioxygenase: caldi_34800.
  2-Hydroxy-2,4-pentadienoate => 4-Hydroxy-2-oxopentanoate. 2-Hydroxy-2,4-pentadienoate + H2O <=> 4-Hydroxy-2-oxopentanoate (R02601, EC 4.2.1.80). Catalysed by 2-keto-4-pentenoate hydratase: caldi_12820.
  4-Methylcatechol => 2-Hydroxy-5-methyl-cis,cis-muconic semialdehyde. 4-Methylcatechol + Oxygen <=> 2-Hydroxy-5-methyl-cis,cis-muconic semialdehyde (R05295, EC 1.13.11.2). Catalysed by catechol 2,3-dioxygenase: caldi_34800.
  2,3-Dihydroxytoluene => 2-Hydroxy-6-keto-2,4-heptadienoate. 2,3-Dihydroxytoluene + Oxygen <=> 2-Hydroxy-6-keto-2,4-heptadienoate (R04089, EC 1.13.11.2). Catalysed by catechol 2,3-dioxygenase: caldi_34800.
  Phenol => 4-Hydroxybenzoate. 4-Hydroxybenzoate <=> Phenol + CO2 (R01238, EC 4.1.1.61). Catalysed by flavin prenyltransferase: caldi_03020.
  3-Vinylcatechol => 2-Hydroxy-6-oxoocta-2,4,7-trienoate. 3-Vinylcatechol + Oxygen <=> 2-Hydroxy-6-oxoocta-2,4,7-trienoate (R05404, EC 1.13.11.2). Catalysed by catechol 2,3-dioxygenase: caldi_34800.
